AAA027M14Balanced (celawson87/reverseEcology): Glycerol and Glycerol-3-phosphate Uptake and Utilization
Organism: an organism or community that the file does not name
4 reactions and 2 genes.

1. sn-Glycero-3-phosphoethanolamine glycerophosphohydrolase, EC 3.1.4.2, 3.1.4.46
   H2O + Glycerophosphoethanolamine -> Glycerol-3-phosphate + Aminoethanol  (cytoplasm)
   Genes: kb|g.236162.CDS.790

2. sn-Glycerol ABC transport, EC 3.6.3.20, 7.6.2.j
   H2O [cytoplasm] + ATP [cytoplasm] + Glycerol-3-phosphate [extracellular] -> H+ [cytoplasm] + Phosphate [cytoplasm] + ADP [cytoplasm] + Glycerol-3-phosphate [cytoplasm]
   Genes: kb|g.236162.CDS.175

3. Glycerophosphodiester phosphodiesterase (Glycerophosphoglycerol), EC 3.1.4.46
   H2O + Glycerophosphoglycerol -> Glycerol-3-phosphate + Glycerol  (cytoplasm)
   Genes: kb|g.236162.CDS.790

4. sn-Glycero-3-phosphocholine glycerophosphohydrolase, EC 3.1.4.2, 3.1.4.46
   H2O + Glycerophosphocholine -> Glycerol-3-phosphate + Choline  (cytoplasm)
   Genes: kb|g.236162.CDS.790

Genes: kb|g.236162.CDS.790, kb|g.236162.CDS.175